Pathway: Quorum sensing - Cupriavidus sp. ISTL7
KEGG pathway cupr02024
Organism: Cupriavidus sp. ISTL7 (Prokaryotes > Bacteria > Betaproteobacteria > Cupriavidus)
Derived from the reference map by orthology, which does not show that the pathway is active here.
Only part of this genome's gene assignments is listed here.
Class: Cellular Processes > Cellular community - prokaryotes

Genes
IC580_19875: phospholipase C, phosphocholine-specific [K01114; EC 3.1.4.3]
ribA (IC580_18495): GTP cyclohydrolase II [K01497; EC 3.5.4.25]
aroG (IC580_04800): 3-deoxy-7-phosphoheptulonate synthase [K01626; EC 2.5.1.54]
IC580_01230: AMP-binding protein [K01897; EC 6.2.1.3]
IC580_14460: ATP-binding cassette domain-containing protein [K01995]
IC580_01255: ABC transporter ATP-binding protein [K01996]
IC580_05760: substrate-binding domain-containing protein [K01999]
IC580_08280: ABC transporter substrate-binding protein [K01999]
IC580_16885: ABC transporter substrate-binding protein [K01999]
flhC (IC580_22860): flagellar transcriptional activator FlhC [K02402]
flhD (IC580_22865): flagellar transcriptional activator FlhD [K02403]
secA (IC580_12580): preprotein translocase subunit SecA [K03070; EC 7.4.2.8]
secB (IC580_01425): preprotein translocase subunit SecB [K03071]
secE (IC580_13645): preprotein translocase subunit SecE [K03073]
secG (IC580_04485): preprotein translocase subunit SecG [K03075]
secY (IC580_13470): preprotein translocase subunit SecY [K03076]
ffh (IC580_12465): signal recognition particle subunit SRP54 [K03106; EC 3.6.5.4]
ftsY (IC580_01570): fused signal recognition particle receptor [K03110]
yajC (IC580_12040): preprotein translocase subunit YajC [K03210]
yidC (IC580_00025): YidC/Oxa1 family membrane protein insertase [K03217]
ribD (IC580_02920): diaminohydroxyphosphoribosylaminopyrimidine deaminase / 5-amino-6-(5-phosphoribosylamino)uracil reductase [K11752; EC 3.5.4.26, 1.1.1.193]
